A KEGG organism pathway
Organism: Helicobacter pylori Lithuania75 (Prokaryotes > Bacteria > Campylobacterota > Helicobacter)
Derived from the reference map by orthology, which does not show that the pathway is active here.

## Interactions and regulation (reference wiring, genes placed by orthology)
* Molybdate is linked to the complex of HPLT_02330 [modC] + HPLT_02325 [modB] + ABC-type transport system (relation type not given).
* L-Cystine is linked to the complex of HPLT_04780 [tcyB] + HPLT_04785 [tcyA] (relation type not given).
* Lipoprotein is linked to the complex of HPLT_00940 [lolD] + HPLT_03970 [lolC_E_F] (relation type not given).
* Lipopolysaccharide is linked to the complex of HPLT_03580 [lptB] + HPLT_07455 [lptG] + HPLT_05405 [lptF] (relation type not given).
* Betaine/Choline/L-Proline is linked to HPLT_04145 [opuA] (relation type not given).
* D-Methionine is linked to the complex of HPLT_08140 [metN] + HPLT_08145 [metI] + HPLT_08075 [metQ] (relation type not given).
* Dipeptide/Heme/5-Aminolevulinate is linked to the complex of HPLT_01555 [dppF] + ABC-type transport system + HPLT_01540 [dppB] + HPLT_01535 [dppA] (relation type not given).
* Phospholipid is linked to the complex of HPLT_07280 [mlaF] + HPLT_07285 [mlaE] + HPLT_07275 [mlaD] (relation type not given).

## Genes
* HPLT_00940: ABC transporter, ATP-binding protein [K09810; EC 7.6.2.-]
* HPLT_01300: peptide/nickel transport system ATP-binding protein [K13896]
* HPLT_01305: oligopeptide permease integral membrane protein [K13895]
* HPLT_01535: periplasmic dipeptide-binding protein [K12368]
* HPLT_01540: dipeptide ABC transporter, permease protein (dppB) [K12369]
* ABC-type transport system (HPLT_01545): putative dipeptide transporter protein 3; putative membrane protein [K12370]
* ABC-type transport system (HPLT_01550): putative dipeptide transporter protein 4 [K12371]
* HPLT_01555: dipeptide transport system atp-binding protein [K12372]
* HPLT_01880: multidrug resistance protein (msbA) [K11085; EC 7.5.2.6]
* ABC-type transport system (HPLT_02320): putative molybdate transporter; putative signal peptide [K02020]
* HPLT_02325: molybdenum ABC transporter ModB [K02018]
* HPLT_02330: molybdenum ABC transporter ModD [K02017; EC 7.3.2.5]
* HPLT_03580: ABC-type transport system, ATP binding protein [K06861; EC 7.5.2.5]
* HPLT_03770: cell division protein FtsE [K09812]
* ABC-type transport system (HPLT_03775): putative cell division protein FtsX; putative membrane protein [K09811]
* HPLT_03970: hypothetical protein [K09808]
* HPLT_04145: osmoprotection ATP-binding protein [K05847; EC 7.6.2.9]
* HPLT_04780: amino acid ABC transporter permease [K10009]
* HPLT_04785: putative polar amino acid transport system substrate-binding protein [K02424]
* HPLT_05405: hypothetical protein [K07091]
* HPLT_06280: oligopeptide ABC transporter, permease protein [K13894]
* HPLT_06285: peptide/nickel transport system substrate-binding protein [K13893]
* HPLT_07275: ABC transport system substrate binding protein [K02067]
* HPLT_07280: ABC transporter ATP-binding protein [K02065]
* HPLT_07285: putative ABC transport system permease protein [K02066]
* HPLT_07455: hypothetical protein [K11720]
* HPLT_08075: outer membrane protein [K02073]
* HPLT_08140: D-methionine transport system ATP-binding protein [K02071]
* HPLT_08145: D-methionine transport system permease protein [K02072]

## Compounds on the reference map, across all species
Orthophosphate; L-Glutamate; D-Glucose; Heme; Manganese; Glycine; Zinc cation; L-Alanine; L-Lysine; L-Aspartate; Glutathione; Sulfate; L-Arginine; L-Glutamine; L-Serine; Copper; L-Ornithine; L-Phenylalanine; Urea; Nitrite; Sucrose; sn-Glycerol 3-phosphate; D-Fructose; Oligopeptide; Dipeptide; Choline; Glycerol; Biotin; D-Ribose; L-Leucine; Putrescine; L-Histidine; myo-Inositol; N-Acetyl-D-glucosamine; L-Proline; L-Amino acid; D-Mannose; Cobalt ion; D-Xylose; L-Valine; Cellobiose; L-Threonine; Maltose; Adenosine; Lactose; Nitrate; Taurine; Riboflavin; L-Arabinose; HCO3-; Nickel; Inosine; Uridine; Spermidine; Thiosulfate; Deoxyguanosine; D-Galacturonate; Lipopolysaccharide; Thiamine; Xylitol; Guanosine; Mannitol; L-Isoleucine; 5-Aminolevulinate; Pectate; Cytidine; Carnitine; L-Cystine; Raffinose; Erythritol; Deoxyuridine; Deoxyadenosine; Betaine; D-Sorbitol; D-Methionine; Phospholipid; Deoxycytidine; Choline sulfate; Cyclomaltodextrin; alpha,alpha-Trehalose; Orthophosphoric monoester; Hydroxyproline; Inositol 1-phosphate; 4-Trimethylammoniobutanoate; 4-Amino-5-hydroxymethyl-2-methylpyrimidine; Sodium cation; Cyanate; D-Allose; Phthalate; Xylobiose; Bacitracin; Chitobiose; Nopaline; D-Rhamnose; Xanthosine; Lipoprotein; Maltotriose; Maltodextrin; Oleandomycin; Isomaltotriose; Digalacturonate; 2-Aminoethylphosphonate; Galactose oligosaccharide; Methyl beta-D-galactoside; (E)-4-(Trimethylammonio)but-2-enoate; Octopine; Ciprofloxacin; Melibiose; Deoxyinosine; Vitamin B12; Fe(III)hydroxamate; Fe(III)dicitrate; Fe-enterobactin; Molybdate; Norfloxacin; Capsular polysaccharide; Lipo-oligosaccharide; Teichoic acid; Hemine; Sparfloxacin; Moxifloxacin; Polymyxin B; Colistin sulfate; Fe2+; Fe3+; Alkanesulfonate; Coelichelin; AI-2; Mannopine; Nickel(2+); N-Formyl-4-amino-5-aminomethyl-2-methylpyrimidine; alpha-1,5-L-Arabinobiose; alpha-1,5-L-Arabinotriose; alpha-1,5-L-Arabinotetraose; Aldotetraouronic acid; Tungstate; D-Galactofuranose; S-Methyl-L-cysteine; Maltotetraose

This pathway is ABC transporters - Helicobacter pylori Lithuania75.
KEGG pathway hph02010
Class: Environmental Information Processing > Membrane transport

The ATP-binding cassette (ABC) transporters form one of the largest known protein families, and are widespread in bacteria, archaea, and eukaryotes. They couple ATP hydrolysis to active transport of a wide variety of substrates such as ions, sugars, lipids, sterols, peptides, proteins, and drugs. The structure of a prokaryotic ABC transporter usually consists of three components; typically two integral membrane proteins each having six transmembrane segments, two peripheral proteins that bind and hydrolyze ATP, and a periplasmic (or lipoprotein) substrate-binding protein. Many of the genes for the three components form operons as in fact observed in many bacterial and archaeal genomes. On the other hand, in a typical eukaryotic ABC transporter, the membrane spanning protein and the ATP-binding protein are fused, forming a multi-domain protein with the membrane-spanning domain (MSD) and the nucleotide-binding domain (NBD).
